One carbon pool by folate in Gardnerella vaginalis 284V
Subsystem of 698950.3 (emmamglass/bacterialvaginosis_interactions), a genome-scale metabolic model of Gardnerella vaginalis 284V. It holds 14 reactions and 9 genes.
The model file names no subsystems; reactions are grouped by the subsystem or pathway that their identifiers have in BiGG, VMH, KEGG or MetaCyc, so a group may be only a fragment of its pathway.
Identifiers like lpil:LIP_0154 are KEGG genes, often of other species, which seem to stand in for this genome's matching genes.

reaction | equation | compartment | EC | gene rule | PMID
5-Formyltetrahydrofolate Cyclo-Ligase | 5-Formyltetrahydrofolate + ATP => ADP + Phosphate + 5-10-Methenyltetrahydrofolate | cytosol | 6.3.3.2 | lpil:LIP_0154 | -
Methenyltetrahydrofolate Cyclohydrolase | H+ + 10-Formyltetrahydrofolate <=> 5-10-Methenyltetrahydrofolate + H2O | cytosol | 3.5.4.9 | gvg:HMPREF0421_20985 | -
Methylenetetrahydrofolate Dehydrogenase (Nadp+) | NADPH + 5-10-Methenyltetrahydrofolate <=> 5-10-Methylenetetrahydrofolate + NADP | cytosol | 1.5.1.5 | gvg:HMPREF0421_20985 | -
5-Methyltetrahydrofolate:Nad+ Oxidoreductase | NADH + H+ + 5-10-Methylenetetrahydrofolate <=> NAD + 5-Methyltetrahydrofolate | cytosol | 1.5.1.20 | gvh:HMPREF9231_0818 | -
5,10-methylenetetrahydrofolate reductase (FADH)-(NADP) | NADPH + H+ + 5-10-Methylenetetrahydrofolate <=> NADP + 5-Methyltetrahydrofolate | cytosol | 1.5.1.20 | gvh:HMPREF9231_0818 | -
N2-Formyl-N1-(5-phospho-D-ribosyl)glycinamide formyltransferase | N-Formyl-GAR + 2 H+ + Tetrahydrofolate <=> GAR + H2O + 5-10-Methenyltetrahydrofolate | cytosol | 2.1.2.2 | gvh:HMPREF9231_0696 | -
Formate--Tetrahydrofolate Ligase | Formate + ATP + Tetrahydrofolate <=> ADP + Phosphate + 10-Formyltetrahydrofolate | cytosol | 6.3.4.3 | gvg:HMPREF0421_20275 | -
10-Formyltetrahydrofolate:L-methionyl-tRNA N-formyltransferase | L-Methionyl-tRNA + 10-Formyltetrahydrofolate <=> N-Formylmethionyl-tRNA + H+ + Tetrahydrofolate | cytosol | 2.1.2.9 | tmr:Tmar_0918 or thep:DYI95_004580 or gvh:HMPREF9231_0777 | -
5,6,7,8-Tetrahydrofolate:Nadp+ Oxidoreductase | Folate + 2 NADPH + 2 H+ <=> 2 NADP + Tetrahydrofolate | cytosol | 1.5.1.3 | gvg:HMPREF0421_20548 | -
5,6,7,8-tetrahydrofolate:NADP+ oxidoreductase | NADP + Tetrahydrofolate <=> NADPH + H+ + Dihydrofolate | cytosol | 1.5.1.3 | gvg:HMPREF0421_20548 | -
Dihydrofolate:NAD+ oxidoreductase | NAD + Dihydrofolate <=> NADH + H+ + Folate | cytosol | 1.5.1.3 | gvg:HMPREF0421_20548 | -
5,6,7,8-Tetrahydrofolate:NAD+ oxidoreductase | 2 NAD + Tetrahydrofolate <=> 2 NADH + 2 H+ + Folate | cytosol | 1.5.1.3 | gvg:HMPREF0421_20548 | -
Dihydrofolate:NADP+ oxidoreductase | NADP + Dihydrofolate <=> NADPH + H+ + Folate | cytosol | 1.5.1.3 | gvg:HMPREF0421_20548 | -
5,6,7,8-Tetrahydrofolate:NAD+ oxidoreductase | NADH + H+ + Dihydrofolate <=> NAD + Tetrahydrofolate | cytosol | 1.5.1.3 | gvg:HMPREF0421_20548 | -